Benzoate degradation in Thermoanaerobacterium thermosaccharolyticum (strain ATCC 7956 / DSM 571 / NCIB 9385 / NCA 3814)
Subsystem of Path2Models BMID000000141508, a genome-scale metabolic model of Thermoanaerobacterium thermosaccharolyticum (strain ATCC 7956 / DSM 571 / NCIB 9385 / NCA 3814). It holds 5 reactions and 7 genes.
The model assigns no subsystems; reactions are grouped by the KEGG pathway of their KEGG reaction, so a group may be only a fragment of its pathway. Arrows are two-way because the pipeline did not curate directions.

- CoA + acetoacetyl-CoA(4-) <-> 2 acetyl-CoA(4-) in the intracellular. Acetyl-CoA:acetyl-CoA C-acetyltransferase (EC 2.3.1.16, 2.3.1.9), encoded by TTHE_RS08230.
- H(+) + NADH(2-) + acetyl-CoA(4-) <-> CoA + acetaldehyde + NAD(+) in the intracellular. acetaldehyde:NAD+ oxidoreductase (CoA-acetylating) (EC 1.2.1.10), encoded by adhE or MetaCyc_GHGH_2720_MONOMER.
- H(+) + acetoacetyl-CoA(4-) + NADPH <-> (S)-3-hydroxybutanoyl-CoA(4-) + NADP(+) in the intracellular. (S)-3-Hydroxybutanoyl-CoA:NADP+ oxidoreductase (EC 1.1.1.157, 1.1.1.35), encoded by TTHE_RS08235.
- H2O + crotonoyl-CoA(4-) <-> (S)-3-hydroxybutanoyl-CoA(4-) in the intracellular. (S)-3-Hydroxybutanoyl-CoA hydro-lyase (EC 4.2.1.-, 4.2.1.116, 4.2.1.17, 4.2.1.55), encoded by TTHE_RS08255 or MetaCyc_GHGH_1707_MONOMER.
- H(+) + trans-glutaconyl-CoA <-> CO(2) + crotonoyl-CoA(4-) in the intracellular. Glutaconyl-1-CoA carboxy-lyase (EC 1.3.8.6, 4.1.1.70), encoded by MetaCyc_GHGH_385_MONOMER.